AGORA2 Eubacterium rectale DSM 17629: Lysine metabolism
Organism: Eubacterium rectale DSM 17629
8 reactions and 10 genes.

1. 4-hydroxy-tetrahydrodipicolinate synthase
   L-Aspartate 4-semialdehyde + Pyruvate ⇌ 4-hydroxy-tetrahydrodipicolinate + H2O + H+  (cytosol)
   Genes: 657318.4.2451.peg or 657318.4.725.peg

2. 4-hydroxy-tetrahydrodipicolinate reductase
   4-hydroxy-tetrahydrodipicolinate + H+ + NADH ⇌ H2O + NAD+ + 2,3,4,5-Tetrahydrodipicolinate  (cytosol)
   Genes: 657318.4.2452.peg

3. L,L-diaminopimelate aminotransferase, EC 2.6.1.83
   LL-2,6-Diaminoheptanedioate + 2-Oxoglutarate ⇌ L-glutamate + H2O + H+ + 2,3,4,5-Tetrahydrodipicolinate  (cytosol)
   Genes: EUR_26020

4. succinyldiaminopimelate transaminase, EC 2.6.1.17
   2-Oxoglutarate + N-Succinyl-LL-2,6-diaminoheptanedioate ⇌ L-glutamate + N-Succinyl-2-L-amino-6-oxoheptanedioate  (cytosol)
   Genes: 657318.4.971_8.peg

5. N-acetyl-L,L-diaminopimelate deacetylase, EC 3.5.1.47
   H2O + N6-Acetyl-LL-2,6-diaminoheptanedioate ⇌ LL-2,6-Diaminoheptanedioate + Acetate  (cytosol)
   Genes: 657318.4.727_17.peg

6. diaminopimelate epimerase, EC 5.1.1.7
   LL-2,6-Diaminoheptanedioate ⇌ meso-2,6-Diaminoheptanedioate  (cytosol)
   Genes: EUR_09840

7. L-2-Amino-6-oxopimelate conversion to 2,3,4,5-Tetrahydrodipicolinate (spontaneous)
   L-2-Amino-6-oxopimelate → H2O + H+ + 2,3,4,5-Tetrahydrodipicolinate  (cytosol)
   Genes: 657318.4.2438_12.peg

8. lysine decarboxylase, EC 4.1.1.18
   H+ + L-lysine → 1,5-Diaminopentane + CO2  (cytosol)
   Genes: EUR_04840 or EUR_05350